Folate biosynthesis in Histophilus somni 2336
Subsystem of KBase model GCF_000019405.1, a genome-scale metabolic model of Histophilus somni 2336. It holds 15 reactions and 12 genes.
The model file names no subsystems; reactions are grouped by the subsystem or pathway that their identifiers have in BiGG, VMH, KEGG or MetaCyc, so a group may be only a fragment of its pathway.

1. 5,6,7,8-tetrahydrobiopterin:NAD+ oxidoreductase (rxn01313_c0), EC 1.5.1.34, 1.6.99.7
   NADH + H+ + Dihydrobiopterin <-> NAD + Tetrahydrobiopterin  (cytosol)
   Genes: HSM_RS06450
   KEGG R01793

2. 5,6,7,8-tetrahydrobiopterin:NADP+ oxidoreductase (rxn01314_c0), EC 1.5.1.34
   NADPH + H+ + Dihydrobiopterin <-> NADP + Tetrahydrobiopterin  (cytosol)
   Genes: HSM_RS06450
   KEGG R01794

3. chorismate:L-glutamine aminotransferase (rxn01257_c0), EC 2.6.1.85
   L-Glutamine + Chorismate <-> L-Glutamate + ADC  (cytosol)
   Genes: HSM_RS10385 or HSM_RS06795 or HSM_RS10380
   KEGG R01716

4. 7,8-dihydropteroate:L-glutamate ligase (ADP-forming) (rxn01603_c0), EC 6.3.2.12, 6.3.2.17
   ATP + L-Glutamate + Dihydropteroate -> ADP + Phosphate + H+ + Dihydrofolate  (cytosol)
   Genes: folC
   KEGG R02237

5. Tetrahydrofolate:L-glutamate gamma-ligase (ADP-forming) (rxn00689_c0), EC 6.3.2.17
   ATP + L-Glutamate + Tetrahydrofolate -> ADP + Phosphate + H+ + THF-L-glutamate  (cytosol)
   Genes: folC
   KEGG R00942

6. 4-amino-4-deoxychorismate pyruvate-lyase (rxn03841_c0), EC 4.1.3.38
   ADC -> Pyruvate + H+ + ABEE  (cytosol)
   Genes: HSM_RS10375
   KEGG R05553

7. 2-amino-4-hydroxy-6-hydroxymethyl-7,8-dihydropteridine-diphosphate:4-aminobenzoate 2-amino-4-hydroxydihydropteridine-6-methenyltransferase (rxn02201_c0), EC 2.5.1.15
   ABEE + 2-Amino-4-hydroxy-6-hydroxymethyl-7-8-dihydropteridinediphosphate -> PPi + H+ + Dihydropteroate  (cytosol)
   Genes: folP
   KEGG R03067

8. 2-amino-4-hydroxy-6-hydroxymethyl-7,8-dihydropteridine:4-aminobenzoate 2-amino-4-hydroxydihydropteridine-6-methenyltransferase (rxn02200_c0), EC 2.5.1.15
   ABEE + 6-hydroxymethyl dihydropterin <-> H2O + Dihydropteroate  (cytosol)
   Genes: folP
   KEGG R03066

9. GTP 8,9-hydrolase (rxn00302_c0), EC 3.5.4.16
   H2O + GTP -> Formamidopyrimidine nucleoside triphosphate  (cytosol)
   Genes: folE
   KEGG R00428

10. formamidopyrimidine nucleoside triphosphate amidohydrolase (rxn03419_c0), EC 3.5.4.16
   H2O + Formamidopyrimidine nucleoside triphosphate <-> Formate + H+ + 2,5-Diaminopyrimidine nucleoside triphosphate  (cytosol)
   Genes: folE
   KEGG R05046

11. 2,5-Diaminopyrimidine nucleoside triphosphate mutase (rxn03421_c0), EC 3.5.4.16
   2,5-Diaminopyrimidine nucleoside triphosphate <-> 2,5-Diamino-6-(5'-triphosphoryl-3',4'-trihydroxy-2'-oxopentyl)- amino-4-oxopyrimidine  (cytosol)
   Genes: folE
   KEGG R05048

12. 2-Amino-4-hydroxy-6-(erythro-1,2,3-trihydroxypropyl) dihydropteridine triphosphate hydrolase (rxn03174_c0), EC 3.5.4.16
   2,5-Diamino-6-(5'-triphosphoryl-3',4'-trihydroxy-2'-oxopentyl)- amino-4-oxopyrimidine -> H2O + 7,8-Dihydroneopterin 3'-triphosphate  (cytosol)
   Genes: folE
   KEGG R04639

13. 2-Amino-4-hydroxy-6-(erythro-1,2,3-trihydroxypropyl) dihydropteridine triphosphate phosphohydrolase (alkaline optimum) (rxn03167_c0), EC 3.1.3.1
   3 H2O + 7,8-Dihydroneopterin 3'-triphosphate -> 3 Phosphate + 3 H+ + Dihydroneopterin  (cytosol)
   Genes: HSM_RS07865 and HSM_RS07850
   KEGG R04620

14. 2-amino-4-hydroxy-6-(D-erythro-1,2,3-trihydroxypropyl)-7,8-dihydropteridine glycolaldehyde-lyase (rxn02504_c0), EC 4.1.2.25
   Dihydroneopterin <-> Glycolaldehyde + 6-hydroxymethyl dihydropterin  (cytosol)
   Genes: folB
   KEGG R03504

15. ATP:2-amino-4-hydroxy-6-hydroxymethyl-7,8-dihydropteridine 6'-pyrophosphotransferase (rxn02503_c0), EC 2.7.6.3
   ATP + 6-hydroxymethyl dihydropterin <-> AMP + H+ + 2-Amino-4-hydroxy-6-hydroxymethyl-7-8-dihydropteridinediphosphate  (cytosol)
   Genes: folK
   KEGG R03503